Cardiolipin Biosynthesis CL(20:4(5Z,8Z,11Z,14Z)/20:4(5Z,8Z,11Z,14Z)/18:2(9Z,11Z)/18:2(9Z,11Z)) (SMP0336257)

Organism: Mus musculus
Category: Metabolite Pathway / Metabolic

Summary:
Cardiolipin (CL) is an important component of the inner mitochondrial membrane where it constitutes about 20% of the total lipid composition. It is essential for the optimal function of numerous enzymes that are involved in mitochondrial energy metabolism (Wikipedia). Cardiolipin biosynthesis occurs mainly in the mitochondria, but there also exists an alternative synthesis route for CDP-diacylglycerol that takes place in the endoplasmic reticulum. This second route may supplement this pathway. All membrane-localized enzymes are coloured dark green in the image. First, dihydroxyacetone phosphate (or glycerone phosphate) from glycolysis is used by the cytosolic enzyme glycerol-3-phosphate dehydrogenase [NAD(+)] to synthesize sn-glycerol 3-phosphate. Second, the mitochondrial outer membrane enzyme glycerol-3-phosphate acyltransferase esterifies an acyl-group to the sn-1 position of sn-glycerol 3-phosphate to form 1-acyl-sn-glycerol 3-phosphate (lysophosphatidic acid or LPA). Third, the enzyme 1-acyl-sn-glycerol-3-phosphate acyltransferase converts LPA into phosphatidic acid (PA or 1,2-diacyl-sn-glycerol 3-phosphate) by esterifying an acyl-group to the sn-2 position of the glycerol backbone. PA is then transferred to the inner mitochondrial membrane to continue cardiolipin synthesis. Fourth, magnesium-dependent phosphatidate cytidylyltransferase catalyzes the conversion of PA into CDP-diacylglycerol. Fifth, CDP-diacylglycerol--glycerol-3-phosphate 3-phosphatidyltransferase synthesizes phosphatidylglycerophosphate (PGP). Sixth, phosphatidylglycerophosphatase and protein-tyrosine phosphatase dephosphorylates PGP to form phosphatidylglycerol (PG). Last, cardiolipin synthase catalyzes the synthesis of cardiolipin by transferring a phosphatidyl group from a second CDP-diacylglycerol to PG. It requires a divalent metal cation cofactor.

References:
PMID 3027100, PMID 3755721, PMID 3015943, PMID 1721057, PMID 16682971, PMID 16141072